One subsystem of metaCyc (sthiele/pyasp), a genome-scale metabolic model of an organism or community that the file does not name: 9 reactions.
The model file names no subsystems; reactions are grouped by the subsystem or pathway that their identifiers have in BiGG, VMH, KEGG or MetaCyc, so a group may be only a fragment of its pathway.

1. RXN-9486
   H+: H + (1'S,5'S)-averufin: C20H15O7 + NADPH: C21H26N7O17P3 + oxygen: O2 <=> hydroxyversicolorone: C20H15O8 + NADP+: C21H25N7O17P3 + H2O: H2O  (CCO-CYTOSOL)

2. RXN-9487
   H+: H + hydroxyversicolorone: C20H15O8 + NADPH: C21H26N7O17P3 + oxygen: O2 <=> versiconal hemiacetal acetate: C20H15O9 + NADP+: C21H25N7O17P3 + H2O: H2O  (CCO-CYTOSOL)

3. RXN-9488
   versiconal hemiacetal acetate: C20H15O9 + H2O: H2O <=> H+: H + versiconal: C18H13O8 + acetate: C2H3O2  (CCO-CYTOSOL)

4. RXN-9493
   versiconol acetate: C20H16O9 + H2O: H2O <=> versiconol: C18H15O8 + acetate: C2H3O2  (CCO-CYTOSOL)

5. RXN-9491
   H+: H + versiconal: C18H13O8 + NADPH: C21H26N7O17P3 <=> versiconol: C18H15O8 + NADP+: C21H25N7O17P3  (CCO-CYTOSOL)

6. 1'-hydroxyversicolorone reductase
   hydroxyversicolorone: C20H15O8 + NADPH: C21H26N7O17P3 <=> versicolorone: C20H16O8 + NADP+: C21H25N7O17P3  (CCO-CYTOSOL)

7. RXN-9492
   H+: H + versicolorone: C20H16O8 + NADPH: C21H26N7O17P3 + oxygen: O2 <=> versiconol acetate: C20H16O9 + NADP+: C21H25N7O17P3 + H2O: H2O  (CCO-CYTOSOL)

8. RXN-9490
   versiconal hemiacetal acetate: C20H15O9 + NADPH: C21H26N7O17P3 <=> versiconol acetate: C20H16O9 + NADP+: C21H25N7O17P3  (CCO-CYTOSOL)

9. RXN-9494
   versiconal: C18H13O8 <=> versicolorin B: C18H11O7 + H2O: H2O  (CCO-CYTOSOL)

Subsystem: versicolorin B biosynthesis